# Cardiolipin Biosynthesis CL(i-12:0/i-24:0/i-12:0/a-25:0) (SMP0054727, PW055635)

Organism: Homo sapiens
Category: Disease

## Summary
Cardiolipin (CL) is an important component of the inner mitochondrial membrane where it constitutes about 20% of the total lipid composition. It is essential for the optimal function of numerous enzymes that are involved in mitochondrial energy metabolism. (Wikipedia) Cardiolipin biosynthesis occurs mainly in the mitochondria, but there also exists an alternative synthesis route for CDP-diacylglycerol that takes place in the endoplasmic reticulum. This second route may supplement this pathway. All membrane-localized enzymes are coloured dark green in the image. First, dihydroxyacetone phosphate (or glycerone phosphate) from glycolysis is used by the cytosolic enzyme glycerol-3-phosphate dehydrogenase [NAD(+)] to synthesize sn-glycerol 3-phosphate. Second, the mitochondrial outer membrane enzyme glycerol-3-phosphate acyltransferase esterifies an acyl-group to the sn-1 position of sn-glycerol 3-phosphate to form 1-acyl-sn-glycerol 3-phosphate (lysophosphatidic acid or LPA). Third, the enzyme 1-acyl-sn-glycerol-3-phosphate acyltransferase converts LPA into phosphatidic acid (PA or 1,2-diacyl-sn-glycerol 3-phosphate) by esterifying an acyl-group to the sn-2 position of the glycerol backbone. PA is then transferred to the inner mitochondrial membrane to continue cardiolipin synthesis. Fourth, magnesium-dependent phosphatidate cytidylyltransferase catalyzes the conversion of PA into CDP-diacylglycerol. Fifth, CDP-diacylglycerol--glycerol-3-phosphate 3-phosphatidyltransferase synthesizes phosphatidylglycerophosphate (PGP). Sixth, phosphatidylglycerophosphatase and protein-tyrosine phosphatase dephosphorylates PGP to form phosphatidylglycerol (PG). Last, cardiolipin synthase catalyzes the synthesis of cardiolipin by transferring a phosphatidyl group from a second CDP-diacylglycerol to PG. It requires a divalent metal cation cofactor. Newly synthesized cardiolipins undergo remodeling, a process carried out by the enzyme tafazzin. A mutated tafazzin gene disrupts this post-synthetic remodeling and causes Barth syndrome (BTHS), an X-linked human disease (PMID: 16973164). BTHS patients seem to lack acyl specificity and consequently, many potential cardiolipin species can exist (PMID: 16226238).

## Proteins
Phosphatidate cytidylyltransferase 2 (CDS2, O95674); Cardiolipin synthase (CRLS1, Q9UJA2); CDP-diacylglycerol--glycerol-3-phosphate 3-phosphatidyltransferase, mitochondrial (PGS1, Q32NB8); Glycerol-3-phosphate acyltransferase 1, mitochondrial (GPAM, Q9HCL2); Glycerol-3-phosphate dehydrogenase [NAD(+)], cytoplasmic (GPD1, P21695); Phosphatidylglycerophosphatase and protein-tyrosine phosphatase 1 (PTPMT1, Q8WUK0); 1-acyl-sn-glycerol-3-phosphate acyltransferase epsilon (AGPAT5, Q9NUQ2)

## Metabolites
CDP-DG(i-12:0/a-25:0); CDP-DG(i-12:0/i-24:0); CL(i-12:0/i-24:0/i-12:0/a-25:0); Coenzyme A; Cytidine monophosphate; Cytidine triphosphate; Dihydroxyacetone phosphate; Glycerol 3-phosphate; Hydrogen Ion; Isododecanoyl-CoA; Isotetracosanoyl-CoA; LPA(i-12:0/0:0); NAD; NADH; PA(i-12:0/i-24:0); PG(i-12:0/i-24:0); PGP(i-12:0/i-24:0); Phosphate; Pyrophosphate; Water

## Reactions and transport
1. NADH + Dihydroxyacetone phosphate + Hydrogen Ion => NAD + Glycerol 3-phosphate; enzyme: Glycerol-3-phosphate dehydrogenase [NAD(+)], cytoplasmic (GPD1)
2. Isododecanoyl-CoA + Glycerol 3-phosphate => Coenzyme A + LPA(i-12:0/0:0); enzyme: Glycerol-3-phosphate acyltransferase 1, mitochondrial (GPAM)
3. LPA(i-12:0/0:0) + Isotetracosanoyl-CoA => Coenzyme A + PA(i-12:0/i-24:0); enzyme: 1-acyl-sn-glycerol-3-phosphate acyltransferase epsilon (AGPAT5)
4. PA(i-12:0/i-24:0) + Cytidine triphosphate => CDP-DG(i-12:0/i-24:0) + Pyrophosphate; enzyme: Phosphatidate cytidylyltransferase 2 (CDS2); EC 2.7.7.41
5. CDP-DG(i-12:0/i-24:0) + Glycerol 3-phosphate => Cytidine monophosphate + PGP(i-12:0/i-24:0); enzyme: CDP-diacylglycerol--glycerol-3-phosphate 3-phosphatidyltransferase, mitochondrial (PGS1); EC 2.7.8.5
6. Water + PGP(i-12:0/i-24:0) => PG(i-12:0/i-24:0) + Phosphate; enzyme: Phosphatidylglycerophosphatase and protein-tyrosine phosphatase 1 (PTPMT1)
7. PG(i-12:0/i-24:0) + CDP-DG(i-12:0/a-25:0) => Cytidine monophosphate + CL(i-12:0/i-24:0/i-12:0/a-25:0); enzyme: Cardiolipin synthase (CRLS1)

## Linked pathways
Glycolysis via Dihydroxyacetone phosphate

## References
PMID 16678169, PMID 21173190, PMID 22409430, PMID 18238778, PMID 16460752, PMID 24549054, PMID 7772607, PMID 14702039, PMID 17974005